SRR22360832_bin.28 (ParkinsonLab/Chicken_microbiome): Entner-Doudoroff pathway III (semi-phosphorylative)
Organism: an organism or community that the file does not name
3 reactions and 2 genes.

reaction | equation | compartment | EC | gene rule | PMID
rxn01106_c0: 2-Phospho-D-glycerate 2,3-phosphomutase | 2-Phospho-D-glycerate ⇌ 3-Phosphoglycerate | cytosol | 5.4.2.12 | k141_42635_27886_26372 | -
rxn01123_c0: ATP:2-dehydro-3-deoxy-D-gluconate 6-phosphotransferase | ATP + 2-keto-3-deoxygluconate → H+ + ADP + 2-Keto-3-deoxy-6-phosphogluconate | cytosol | 2.7.1.178, 2.7.1.45 | k141_60805_8802_9821 | -
rxn15220_c0: ATP:2-dehydro-3-deoxy-D-gluconate 6-phosphotransferase | ATP + 2-keto-3-deoxygluconate → H+ + ADP + 2-Dehydro-3-deoxy-D-galactonate 6-phosphate | cytosol | 2.7.1.178, 2.7.1.45 | k141_60805_8802_9821 | -